One subsystem of 1196172.3 (emmamglass/PATHGENN), a genome-scale metabolic model of Listeria monocytogenes serotype 4b str. 02-1289: 27 reactions and 39 genes.
The model file names no subsystems; reactions are grouped by the subsystem or pathway that their identifiers have in BiGG, VMH, KEGG or MetaCyc, so a group may be only a fragment of its pathway.
The model names genes by KEGG entries, such as lmf:LMOf2365_1641. These are probably homologs, not this organism's own genes.

1. D-Aspartate:2-oxoglutarate aminotransferase, EC 2.6.1.21
   D-Aspartate + 4-Hydroxy-2-oxoglutarate ⇌ Oxaloacetate + 4-Hydroxy-L-glutamate  (cytosol)
   Genes: lmf:LMOf2365_1641

2. Acetyl-Coa:Putrescine N-Acetyltransferase, EC 2.3.1.57
   Putrescine + Acetyl-CoA → N-Acetylputrescine + CoA + H+  (cytosol)
   Genes: zpr:ZPR_3595 or fnu:FN1057 or ptq:P700755_000343 or cbol:CGC65_18015 or wfu:AXE80_07535 or lmf:LMOf2365_2374 or lmf:LMOf2365_0009

3. HPROa, EC 1.5.1.2
   trans-4-Hydroxy-L-proline + NAD ⇌ 3-Hydroxy-L-1-pyrroline-5-carboxylate + NADH + 2 H+  (cytosol)
   Genes: fpla:A4U99_07255 or lmf:LMOf2365_1406 or lmf:LMOf2365_0408

4. L-hydroxyproline dehydrogenase (NADP), EC 1.5.1.2
   NADP + trans-4-Hydroxy-L-proline ⇌ NADPH + 2 H+ + 3-Hydroxy-L-1-pyrroline-5-carboxylate  (cytosol)
   Genes: fpla:A4U99_07255 or lmf:LMOf2365_1406 or lmf:LMOf2365_0408

5. Creatinine amidohydrolase, EC 3.5.2.10
   Creatinine + H2O ⇌ Creatine  (cytosol)
   Genes: crs:FQB35_12790 or lmf:LMOf2365_2619

6. ATP:creatine N-phosphotransferase, EC 2.7.3.2
   ATP + Creatine ⇌ Phosphocreatine + ADP + H+  (cytosol)
   Genes: opr:Ocepr_1794

7. L-erythro-4-Hydroxyglutamate:2-oxoglutarate aminotransferase, EC 2.6.1.1, 2.6.1.23
   (2S,4R)-2-amino-4-hydroxypentanedioate + 2-Oxoglutarate ⇌ (2R)-2-hydroxy-4-oxopentanedioate + L-Glutamate  (cytosol)
   Genes: lmf:LMOf2365_1926 or pfu:PF0522

8. ATP-L-glutamate 5-phosphotransferase, EC 2.7.2.11
   ATP + L-Glutamate ⇌ L-Glutamyl 5-phosphate + ADP  (cytosol)
   Genes: lmf:LMOf2365_1277

9. Glutamate-5-Semialdehyde Dehydrogenase, Glyoxysome, EC 1.2.1.41
   NADPH + H+ + L-Glutamyl 5-phosphate → L-Glutamate5-semialdehyde + NADP + Phosphate  (cytosol)
   Genes: lmf:LMOf2365_1276

10. Amino-Acid N-Acetyltransferase, EC 2.3.1.1
   Acetyl-CoA + L-Glutamate → CoA + H+ + N-Acetyl-L-glutamate  (cytosol)
   Genes: nth:Nther_2394 or lmf:LMOf2365_1612

11. ACETYLGLUTKIN-RXN, EC 2.7.2.8
   N-Acetyl-L-glutamate + ATP ⇌ n-acetylglutamyl-phosphate + ADP  (cytosol)
   Genes: lmf:LMOf2365_1611

12. N-Acetyl-G-Glutamyl-Phosphate Reductase, Irreversible, Mitochondrial, EC 1.2.1.38
   NADPH + H+ + n-acetylglutamyl-phosphate ⇌ 2-Acetamido-5-oxopentanoate + NADP + Phosphate  (cytosol)
   Genes: lmf:LMOf2365_1613

13. 2-N-acetyl-L-ornithine:2-oxoglutarate 5-aminotransferase, EC 2.6.1.11
   N-Acetylornithine + 2-Oxoglutarate ⇌ L-Glutamate + 2-Acetamido-5-oxopentanoate  (cytosol)
   Genes: lmf:LMOf2365_1610

14. 2-N-acetyl-L-ornithine:L-glutamate N-acetyltransferase, EC 2.3.1.35
   L-Glutamate + N-Acetylornithine ⇌ Ornithine + N-Acetyl-L-glutamate  (cytosol)
   Genes: lmf:LMOf2365_1612

15. Carbamoyl-phosphate:L-ornithine carbamoyltransferase, EC 2.1.3.3
   Ornithine + Carbamoylphosphate → Citrulline + Phosphate + H+  (cytosol)
   Genes: lmf:LMOf2365_1609 or kcr:Kcr_0501

16. L-Ornithine Ammonia-Lyase (Cyclizing; L-Proline-Forming), EC 4.3.1.12
   Ornithine → L-Proline + NH3  (cytosol)
   Genes: car:cauri_1343

17. 1-pyrroline-5-carboxylate reductase, EC 1.5.1.2
   L-Proline + NADP ⇌ 1-Pyrroline-5-carboxylate + NADPH + 2 H+  (cytosol)
   Genes: fpla:A4U99_07255 or lmf:LMOf2365_1406 or lmf:LMOf2365_0408

18. 1-pyrroline-5-carboxylate reductase, EC 1.5.1.2
   NAD + L-Proline ⇌ NADH + 2 H+ + 1-Pyrroline-5-carboxylate  (cytosol)
   Genes: fpla:A4U99_07255 or lmf:LMOf2365_1406 or lmf:LMOf2365_0408

19. Proline Racemase, EC 5.1.1.4
   L-Proline → D-Proline  (cytosol)
   Genes: hdi:HDIA_0807

20. 4-Guanidinobutanamide amidohydrolase, EC 3.5.1.4
   4-Guanidinobutanamide + H2O → 4-Guanidinobutanoate + NH3  (cytosol)
   Genes: lagg:B0E33_10030 or fbt:D770_25305 or lmf:LMOf2365_0866 or lmf:LMOf2365_2576

21. ARGININE-DEIMINASE-RXN, EC 3.5.3.6
   H2O + L-Arginine → NH3 + Citrulline  (cytosol)
   Genes: lmog:BN389_00530

22. Creatinine iminohydrolase, EC 3.5.4.1, 3.5.4.21
   H2O + H+ + Creatinine ⇌ N-Methylhydantoin + NH3  (cytosol)
   Genes: sfa:Sfla_2548

23. N-Methylimidazolidine-2,4-dione amidohydrolase (ATP-hydrolysing), EC 3.5.2.14
   2 H2O + ATP + N-Methylhydantoin → N-Carbamoylsarcosine + ADP + Phosphate + 2 H+  (cytosol)
   Genes: osg:BST96_03970

24. Urea-1-carboxylate amidohydrolase, EC 3.5.1.54
   Allophanate + H2O + 3 H+ → 2 CO2 + 2 NH3  (cytosol)
   Genes: ndp:E2C04_14660

25. ARGDC, EC 4.1.1.19
   L-Arginine + H+ ⇌ CO2 + Agmatine  (cytosol)
   Genes: spor:SporoP33_09465

26. AGMATINE-DEIMINASE-RXN, EC 3.5.3.12
   Agmatine + H2O → N-Carbamoylputrescine + NH3  (cytosol)
   Genes: lmf:LMOf2365_0047 or lmf:LMOf2365_0049

27. rxn05124, EC 1.4.3.-, 1.4.3.M3
   gamma-L-Glutamylputrescine + H2O + O2 → gamma-glutamyl-gamma-butyraldehyde + NH3 + H2O2  (cytosol)
   Genes: bac:BamMC406_5161

Subsystem: Arginine and proline metabolism